One subsystem of model_modified (SysBioChalmers/EnzymeConstrained_humanModels), a genome-scale metabolic model of Homo sapiens: 4 reactions and 4 genes.

reaction | equation | compartment | EC | gene rule | PMID
HMR_3861 | 3-sulfinoalanine + AKG + H+ -> 3-sulfinylpyruvic acid + glutamate | cytosol | 2.6.1.1 | GOT1 | -
HMR_4084 | H2O + PAP -> AMP + Pi | cytosol | 3.1.3.7 | BPNT2 or BPNT1 | 10224133
HMR_4187 | H2O + PAPS -> adenylyl sulfate + Pi | cytosol | 3.1.3.7 | BPNT2 or BPNT1 | 10224133
S-Adenosyl-L-Methionine:Sarcosine N-Methyltransferase | dimethylglycine + H+ + SAH -> SAM + sarcosine | cytosol | 1.5.8.4 | SARDH | -

Subsystem: Sulfur metabolism